Cardiolipin Biosynthesis CL(15:1(9Z)/15:1(9Z)/18:0/22:1(9Z)) (PW012283)

Organism: Saccharomyces cerevisiae S288C
Source: YMDB

Reactions of these enzymes among the pathway's metabolites:
1. PA(15:1(9Z)/15:1(9Z)) + Hydrogen Ion + Cytidine triphosphate => Pyrophosphate + CDP-DG(15:1(9Z)/15:1(9Z)); enzyme: Phosphatidate cytidylyltransferase (CDS1), Phosphatidate cytidylyltransferase, mitochondrial (TAM41)
2. CDP-DG(15:1(9Z)/15:1(9Z)) + Glycerol 3-phosphate => PGP(15:1(9Z)/15:1(9Z)) + Hydrogen Ion + Cytidine monophosphate; enzyme: CDP-diacylglycerol--glycerol-3-phosphate 3-phosphatidyltransferase (PGS1)
3. PGP(15:1(9Z)/15:1(9Z)) + Water => Phosphate + PG(15:1(9Z)/15:1(9Z)); enzyme: Phosphatidylglycerophosphatase GEP4, mitochondrial (GEP4)
4. PG(15:1(9Z)/15:1(9Z)) + CDP-DG(18:0/22:1(9Z)) => Cytidine monophosphate + Hydrogen Ion + CL(15:1(9Z)/15:1(9Z)/18:0/22:1(9Z)); enzyme: Cardiolipin synthase (CRD1)
5. CL(15:1(9Z)/15:1(9Z)/18:0/22:1(9Z)) => 1-MLCL(0:0/16:0/16:0/16:0); enzyme: Cld1p (N1P9W4)
6. 2-MLCL(16:0/16:0/16:0/0:0) => CL(15:1(9Z)/15:1(9Z)/18:0/22:1(9Z)); enzyme: Taz1p (N1NWI7)

Proteins:
Probable 1-acyl-sn-glycerol-3-phosphate acyltransferase (SLC1, YDL052C, P33333); Glycerol-3-phosphate O-acyltransferase 1 (GPT1, YBL011W, P32784); Glycerol-3-phosphate O-acyltransferase 2 (GPT2, YKR067W, P36148); Lysophospholipid acyltransferase (ALE1, YOR175C, Q08548); CDP-diacylglycerol--glycerol-3-phosphate 3-phosphatidyltransferase (PGS1, YCL004W, P25578); Phosphatidate cytidylyltransferase (CDS1, YBR029C, P38221); Cardiolipin synthase (CRD1, YDL142C, Q07560); Lipase 5 (TGL5, YOR081C, Q12043); Lipase 4 (TGL4, YKR089C, P36165); Phosphatidylglycerophosphatase GEP4, mitochondrial (GEP4, YHR100C, P38812); Taz1p (N1NWI7); Cld1p (N1P9W4); Mitochondrial distribution and morphology protein 35 (MDM35, YKL053C-A, O60200); Mitochondrial distribution and morphology protein 10 (MDM10, YAL010C, P18409); Maintenance of mitochondrial morphology protein 1 (MMM1, YLL006W, P41800); Mitochondrial distribution and morphology protein 34 (MDM34, YGL219C, P53083); Phosphatidate cytidylyltransferase, mitochondrial (TAM41, YGR046W, P53230); Protein UPS1, mitochondrial (UPS1, YLR193C, Q05776); Lysophosphatidic acid:oleoyl-CoA acyltransferase 1 (LOA1, YPR139C, Q06508); Mitochondrial distribution and morphology protein 12 (MDM12, YOL009C, Q92328)

Metabolites:
Coenzyme A; Glycerol 3-phosphate; Pyrophosphate; LPA(16:0/0:0); Cytidine triphosphate; Palmityl-CoA; Dihydroxyacetone phosphate; Cytidine monophosphate; NADPH; NADP; hexadec-2-enoyl-CoA; palmitoyl-CoA; hydron; water; phosphate; PA(16:0/16:1(9Z)); CL(15:1(9Z)/15:1(9Z)/18:0/22:1(9Z)); 1-MLCL(0:0/16:0/16:0/16:0); 2-MLCL(16:0/16:0/16:0/0:0); CDP-DG(15:1(9Z)/15:1(9Z)); CDP-DG(18:0/22:1(9Z)); PA(15:1(9Z)/15:1(9Z)); PGP(15:1(9Z)/15:1(9Z)); PG(15:1(9Z)/15:1(9Z)); Glycerone phosphate